Organism: Homo sapiens
Category: Metabolic

Steps
1. NADH + Dihydroxyacetone phosphate + Hydrogen Ion => NAD + Glycerol 3-phosphate; enzyme: Glycerol-3-phosphate dehydrogenase [NAD(+)], cytoplasmic (GPD1)
2. Isodocosanoyl-CoA + Glycerol 3-phosphate => Coenzyme A + LPA(i-22:0/0:0); enzyme: Glycerol-3-phosphate acyltransferase 1, mitochondrial (GPAM)
3. LPA(i-22:0/0:0) + Pentadecanoyl-CoA => Coenzyme A + PA(i-22:0/15:0); enzyme: 1-acyl-sn-glycerol-3-phosphate acyltransferase alpha (AGPAT1)
4. Water + PA(i-22:0/15:0) => DG(i-22:0/15:0/0:0) + Phosphate; enzyme: Phosphatidate phosphatase LPIN1 (LPIN1)
5. DG(i-22:0/15:0/0:0) + Tetradecanoyl-CoA => Coenzyme A + TG(i-22:0/15:0/14:0); enzyme: Diacylglycerol O-acyltransferase 1 (DGAT1)

Linked pathways
Glycolysis via Dihydroxyacetone phosphate

Proteins
Glycerol-3-phosphate acyltransferase 1, mitochondrial (GPAM, Q9HCL2); Glycerol-3-phosphate dehydrogenase [NAD(+)], cytoplasmic (GPD1, P21695); 1-acyl-sn-glycerol-3-phosphate acyltransferase alpha (AGPAT1, Q99943); Diacylglycerol O-acyltransferase 1 (DGAT1, O75907); Phosphatidate phosphatase LPIN1 (LPIN1, Q14693)

Metabolites
Coenzyme A; DG(i-22:0/15:0/0:0); Dihydroxyacetone phosphate; Glycerol 3-phosphate; Hydrogen Ion; Isodocosanoyl-CoA; LPA(i-22:0/0:0); NAD; NADH; PA(i-22:0/15:0); Pentadecanoyl-CoA; Phosphate; TG(i-22:0/15:0/14:0); Tetradecanoyl-CoA; Water

Summary
A triglyceride (TG, triacylglycerol, TAG, or triacylglyceride) is an ester derived from glycerol and three fatty acids. Triglycerides are the main constituents of body fat in humans and other animals, as well as vegetable fat. They are also present in the blood to enable the bidirectional transference of adipose fat and blood glucose from the liver, and are a major component of human skin oils. (Wikipedia) De novo biosynthesis of triglycerides is also known as the phosphatidic acid pathway, and it is mainly associated with the liver and adipose tissue. All membrane-localized enzymes are coloured dark green in the image. First, dihydroxyacetone phosphate (or glycerone phosphate) from glycolysis is used by the cytosolic enzyme glycerol-3-phosphate dehydrogenase [NAD(+)] to synthesize sn-glycerol 3-phosphate. Second, the mitochondrial outer membrane enzyme glycerol-3-phosphate acyltransferase esterifies an acyl-group to the sn-1 position of sn-glycerol 3-phosphate to form 1-acyl-sn-glycerol 3-phosphate (lysophosphatidic acid or LPA). The next three steps are localized to the endoplasmic reticulum membrane. The enzyme 1-acyl-sn-glycerol-3-phosphate acyltransferase converts LPA into phosphatidic acid (1,2-diacyl-sn-glycerol 3-phosphate) by esterifying an acyl-group to the sn-2 position of the glycerol backbone. Next, magnesium-dependent phosphatidate phosphatase catalyzes the conversion of phosphatidic acid into diacylglycerol. Last, the enzyme diacylglycerol O-acyltransferase synthesizes triacylglycerol from diacylglycerol and a fatty acyl-CoA.

References
PMID 18238778, PMID 21873652, PMID 16214399, PMID 8944226, PMID 24549054, PMID 7772607, PMID 14702039, PMID 17974005

Pathway: De Novo Triacylglycerol Biosynthesis TG(i-22:0/15:0/14:0) (SMP0041698, PW042602)